One subsystem of Lactobacillus sp. UMNPBX19 (Tjmoutinho/Lactobacillus), a genome-scale metabolic model of Lactobacillus sp. UMNPBX19: 7 reactions and 5 genes.
The model file names no subsystems; reactions are grouped by the subsystem or pathway that their identifiers have in BiGG, VMH, KEGG or MetaCyc, so a group may be only a fragment of its pathway.

reaction | equation | compartment | EC | gene rule | PMID
UDP-N-acetylmuramoyl-L-alanyl-D-glutamate:L-lysine gamma-ligase (ADP-forming) | ATP + L-Lysine + UDP-N-acetylmuramoyl-L-alanyl-D-glutamate <-> ADP + Phosphate + H+ + UDP-N-acetylmuramoyl-L-alanyl-D-glutamyl-L-lysine | cytosol | 6.3.2.7 | 2042028_._3_._peg_._1628 | -
Undecaprenyl-diphosphate phosphohydrolase | H2O + Bactoprenyl diphosphate -> Phosphate + 2 H+ + Undecaprenylphosphate | cytosol | 3.6.1.27 | 2042028_._3_._peg_._1253 | -
UDPMurAc(oyl-L-Ala-D-gamma-Glu-L-Lys-D-Ala-D-Ala):undecaprenyl-phosphate phospho-N-acetylmuramoyl-pentapeptide-transferase | Undecaprenylphosphate + UDPMurAc(oyl-L-Ala-D-gamma-Glu-L-Lys-D-Ala-D-Ala) <-> UMP + MurAc(oyl-L-Ala-D-gamma-Glu-L-Lys-D-Ala-D-Ala)-diphospho- undecaprenol | cytosol | 2.7.8.13 | 2042028_._3_._peg_._649 | -
UDP-N-acetylmuramoyl-L-alanyl-gamma-D-glutamyl-meso-2,6-diaminopimeloyl-D-alanyl-D-alanine:undecaprenyl-phosphate phospho-N-acetylmuramoyl-pentapeptide-transferase | Undecaprenylphosphate + UDP-N-acetylmuramoyl-L-alanyl-D-glutamyl-6-carboxy-L-lysyl-D-alanyl- D-alanine <-> UMP + Undecaprenyl-diphospho-N-acetylmuramoyl-L-alanyl-D-glutamyl-meso-2-6-diaminopimeloyl-D-alanyl-D-alanine | cytosol | 2.7.8.13 | 2042028_._3_._peg_._649 | -
UDP-N-acetyl-D-glucosamine:undecaprenyl-diphospho-N-acetylmuramoyl-L-alanyl-gamma-D-glutamyl-meso-2,6-diaminopimeloyl-D-alanyl-D-alanine 4-beta-N-acetylglucosaminlytransferase | UDP-N-acetylglucosamine + Undecaprenyl-diphospho-N-acetylmuramoyl-L-alanyl-D-glutamyl-meso-2-6-diaminopimeloyl-D-alanyl-D-alanine <-> UDP + Undecaprenyl-diphospho-N-acetylmuramoyl--N-acetylglucosamine-L-ala-D-glu-meso-2-6-diaminopimeloyl-D-ala-D-ala | cytosol | 2.4.1.227 | 2042028_._3_._peg_._647 | -
UDP-N-acetyl-D-glucosamine:N-acetyl-alpha-D-muramyl(oyl-L-Ala-gamma-D-Glu-L-Lys-D-Ala-D-Ala)-diphosphoundecaprenol 4-beta-N-acetylglucosaminlytransferase | UDP-N-acetylglucosamine + MurAc(oyl-L-Ala-D-gamma-Glu-L-Lys-D-Ala-D-Ala)-diphospho- undecaprenol <-> UDP + Undecaprenyl-diphospho-N-acetylmuramoyl-(N-acetylglucosamine)-L-alanyl-gamma-D-glutamyl-L-lysyl-D-alanyl-D-alanine | cytosol | 2.4.1.227 | 2042028_._3_._peg_._647 | -
Undecaprenyl-diphospho-N-acetylmuramoyl-(N-acetylglucosamine)-L-alanyl-gamma-D-glutamyl-L-lysyl-D-alanyl-D-alanine:ammonia ligase (ADP-forming) | ATP + NH3 + Undecaprenyl-diphospho-N-acetylmuramoyl-(N-acetylglucosamine)-L-alanyl-gamma-D-glutamyl-L-lysyl-D-alanyl-D-alanine -> ADP + Phosphate + H+ + Undecaprenyl-diphospho-N-acetylmuramoyl-(N-acetylglucosamine)-L-alanyl-D-isoglutaminyl-L-lysyl-D-alanyl-D-alanine | cytosol | 6.3.5.- | 2042028_._3_._peg_._1622 | -

Subsystem: Peptidoglycan biosynthesis